One subsystem of blankName (saracardoso/Metabolic_Models), a genome-scale metabolic model of Homo sapiens: 73 reactions and 75 genes.

1. MAR04030, EC 2.7.4.6
   ADP + CTP <=> ATP + CDP  (mitochondria)
   Genes: NME1-NME2 or NME3 or NME4 or NME5 or NME7 or NME6 or NME1 or NME2
   Evidence: PMID 132087
   Rhea 25240, 25237; KEGG R00570; MetaNetX MNXR101936

2. MAR04670, EC 2.7.4.6
   ADP + dCTP => ATP + dCDP  (cytosol)
   Genes: NME1-NME2 or NME3 or NME4 or NME5 or NME7 or NME6 or NME1 or NME2
   Evidence: PMID 11768308, 2546816, 2832402
   Rhea 27681, 27678; KEGG R02326; MetaNetX MNXR101939 Closed in the default model.

3. MAR04512, EC 2.7.4.14
   ADP + dCDP <=> ATP + dCMP  (cytosol)
   Genes: CMPK1
   Evidence: PMID 10462544, 11912132
   Rhea 25097, 25094; KEGG R01665; MetaNetX MNXR97053

4. MAR04510, EC 3.1.3.5
   dCMP + H2O => deoxycytidine + Pi  (cytosol)
   Genes: ACP3 or NT5C2 or NT5C1A or NT5C3A or NT5C or NT5E or NT5C3B or RBAK or NT5C1B or NT5M or NT5C1B-RDH14
   Evidence: PMID 11690631, 17405878, 6284244, 7999131
   KEGG R01664; MetaNetX MNXR102033 Closed in the default model.

5. MAR04513, EC 2.7.1.74
   ATP + deoxycytidine => ADP + dCMP + H+  (cytosol)
   Genes: DCK
   Evidence: PMID 12036920, 1657002, 213049, 8399394, 9342341, 9593124
   KEGG R01666; MetaNetX MNXR95433

6. MAR04514, EC 3.5.4.14
   deoxycytidine + H2O => deoxyuridine + NH3  (cytosol)
   Genes: AICDA or CDA
   KEGG R02485; MetaNetX MNXR97207 Closed in the default model.

7. MAR06623, EC 2.7.1.21
   deoxyuridine + dGTP => dGDP + dUMP + H+  (cytosol)
   Genes: TK1
   Evidence: PMID 11812127
   MetaNetX MNXR103518

8. MAR04642, EC 3.1.3.-
   dUMP + H2O => deoxyuridine + Pi  (cytosol)
   Genes: NT5C or NT5M
   KEGG R02102; MetaNetX MNXR102028 Closed in the default model.

9. MAR04644, EC 2.1.1.45
   5,10-methylene-THF + dUMP <=> dihydrofolate + dTMP  (cytosol)
   Genes: TYMS
   Evidence: PMID 15375535, 15992031, 34155, 3567221, 8621617
   Rhea 12107, 12104; KEGG R02101; MetaNetX MNXR104889

10. MAR04056, EC 3.1.3.5, 3.1.3.35
   dTMP + H2O => Pi + thymidine  (cytosol)
   Genes: ACP3 or NT5C2 or NT5C1A or NT5C3A or NT5C or NT5E or NT5C3B or RBAK or NT5C1B or NT5M or NT5C1B-RDH14
   Evidence: PMID 14235544, 15262124, 15990964
   Rhea 11081, 11080; KEGG R01569; MetaNetX MNXR102035 Closed in the default model.

11. MAR04485, EC 2.4.2.1, 2.4.2.4
   2-deoxy-D-ribose-1-phosphate + thymine <=> Pi + thymidine  (cytosol)
   Genes: TYMP or PNP
   Evidence: PMID 15262124, 15990964
   KEGG R01570; MetaNetX MNXR104887

12. MAR04637, EC 2.7.4.12, 2.7.4.9
   ADP + dTDP <=> ATP + dTMP  (cytosol)
   Genes: DTYMK
   Evidence: PMID 8845311
   Rhea 13520, 13517; KEGG R02094; MetaNetX MNXR97804

13. MAR04675, EC 2.7.4.6
   ATP + dUDP => ADP + dUTP  (mitochondria)
   Genes: NME1-NME2 or NME3 or NME4 or NME5 or NME7 or NME6 or NME1 or NME2
   Evidence: PMID 132087
   Rhea 28583, 28582; KEGG R02331; MetaNetX MNXR101938 Closed in the default model.

14. MAR04643, EC 3.6.1.23, 3.6.1.19
   dUTP + H2O => dUMP + H+ + PPi  (mitochondria)
   Genes: ITPA or DUT
   Evidence: PMID 8631816
   Rhea 10249, 10248; KEGG R02100; MetaNetX MNXR97822

15. MAR06621, EC 1.17.4.1
   dUTP + H2O + oxidized thioredoxin <=> thioredoxin + UTP  (mitochondria)
   Genes: (RRM2B and TXN2 and RRM1 and RRM2) or (RRM2B and TXN and RRM1 and RRM2)
   Evidence: PMID 6997299, 8483833
   KEGG R02023

16. Ribonucleoside-Diphosphate Reductase, EC 1.17.4.1
   thioredoxin + UTP <=> dUTP + H2O + oxidized thioredoxin  (mitochondria)
   Evidence: PMID 6997299, 8483833

17. MAR06615, EC 2.7.4.6
   dADP + dTTP => dATP + dTDP  (mitochondria)
   Genes: NME1-NME2 or NME3 or NME4 or NME5 or NME7 or NME6 or NME1 or NME2
   Evidence: PMID 3026468
   MetaNetX MNXR103447 Closed in the default model.

18. MAR06612, EC 2.7.4.9
   dADP + dTDP <=> dATP + dTMP  (mitochondria)
   Genes: DTYMK
   Evidence: PMID 8024690
   MetaNetX MNXR103446

19. MAR04484, EC 3.1.3.5, 3.1.3.35
   dTMP + H2O => Pi + thymidine  (mitochondria)
   Genes: ACP3 or NT5C2 or NT5C1A or NT5C3A or NT5C or NT5E or NT5C3B or RBAK or NT5C1B or NT5M or NT5C1B-RDH14
   Evidence: PMID 14235544, 15262124, 15990964
   Rhea 11081, 11080; KEGG R01569; MetaNetX MNXR102035 Closed in the default model.

20. DTMP Kinase in Mitochondria
   ATP + dTMP => ADP + dTDP  (mitochondria)
   Genes: DTYMK
   Evidence: PMID 17403938
   Rhea 13518, 13517; MetaNetX MNXR97804

21. MAR06616, EC 2.7.4.6
   dADP + dTTP => dATP + dTDP  (nucleus)
   Genes: NME1-NME2 or NME3 or NME4 or NME5 or NME7 or NME6 or NME1 or NME2
   Evidence: PMID 3026468
   MetaNetX MNXR103447 Closed in the default model.

22. MAR03793, EC 2.6.1.40
   2-methyl-3-oxopropanoate + alanine <=> D-3-amino-isobutanoate + pyruvate  (mitochondria)
   Genes: AGXT2
   Evidence: PMID 5773299
   KEGG R02050; MetaNetX MNXR107287, MNXR97068

23. MAR03931, EC 1.8.1.9
   H+ + NADPH + oxidized thioredoxin => NADP+ + thioredoxin  (cytosol)
   Genes: TXNRD2 or TXNRD3 or TXNRD1
   Evidence: PMID 10462449, 11060283, 15110392
   KEGG R02016; MetaNetX MNXR104766

24. MAR04008, EC 2.7.4.14, 2.7.4.4
   ADP + UDP <=> ATP + UMP  (cytosol)
   Genes: CMPK1
   Evidence: PMID 10462544, 11912132, 132087, 7581800, 8867780
   Rhea 24403, 24400; KEGG R00158; MetaNetX MNXR105118

25. MAR03970, EC 3.1.3.5
   H2O + UMP => Pi + uridine  (cytosol)
   Genes: NT5C2 or NT5C1A or NT5C3A or NT5C or NT5E or NT5C3B or NT5C1B or NT5M or NT5C1B-RDH14
   Rhea 29360, 29359; KEGG R00963; MetaNetX MNXR102032

26. MAR03969, EC 2.7.1.48
   ITP + uridine => H+ + IDP + UMP  (cytosol)
   Genes: UCK1 or UCK2
   KEGG R00970; MetaNetX MNXR105164 Closed in the default model.

27. MAR04579, EC 2.4.2.3
   Pi + uridine <=> ribose-1-phosphate + uracil  (cytosol)
   Genes: UPP2 or UPP1
   Evidence: PMID 8339277
   KEGG R01876; MetaNetX MNXR103377

28. MAR04343, EC 2.4.2.9
   PRPP + uracil => PPi + UMP  (cytosol)
   Genes: UPRT
   KEGG R00966 Closed in the default model.

29. MAR04345, EC 1.3.1.2
   5,6-Dihydrouracil + NADP+ <=> H+ + NADPH + uracil  (cytosol)
   Genes: DPYD
   Evidence: PMID 15450176, 8429016
   Rhea 18096, 18093; KEGG R00978; MetaNetX MNXR97814

30. MAR05299, EC 2.7.1.48
   ATP + uridine => ADP + H+ + UMP  (cytosol)
   Genes: UCK1 or UCK2 or UCKL1
   Evidence: PMID 11306702, 9923963
   Rhea 16826, 16825; KEGG R00964; MetaNetX MNXR105162 Closed in the default model.

31. MAR05352, EC 2.7.1.48
   dUTP + uridine => dUDP + H+ + UMP  (cytosol)
   Genes: UCK1 or UCK2 or UCKL1
   Evidence: PMID 11306702, 11494055, 64250, 9923963
   KEGG R02332; MetaNetX MNXR97823 Closed in the default model.

32. MAR04034, EC 6.3.5.5
   2 ATP + glutamine + H2O + HCO3- => 2 ADP + carbamoyl-phosphate + glutamate + 2 H+ + Pi  (cytosol)
   Genes: CAD
   Evidence: PMID 2472341, 29209, 8089153
   KEGG R00575; MetaNetX MNXR96485

33. MAR04050, EC 2.1.3.2
   H+ + N-carbamoyl-L-aspartate + Pi <=> aspartate + carbamoyl-phosphate  (cytosol)
   Genes: CAD
   Evidence: PMID 13319326, 29209
   KEGG R01397; MetaNetX MNXR96080

34. MAR04036, EC 4.1.1.23
   H+ + orotidine-5-phosphate => CO2 + UMP  (cytosol)
   Genes: UMPS
   Evidence: PMID 856170, 8631878, 9042911
   KEGG R00965; MetaNetX MNXR102190

35. MAR04059, EC 3.6.1.5, 3.6.1.6
   H2O + UDP => H+ + Pi + UMP  (endoplasmic reticulum)
   Genes: ENTPD2 or ENTPD1 or ENTPD3 or CANT1 or ENTPD5 or ENTPD8 or ENTPD4 or ENTPD6
   Evidence: PMID 10858452
   Rhea 64877, 64876; KEGG R00155; MetaNetX MNXR101931

36. MAR04060, EC 3.6.1.5, 3.6.1.6
   H2O + UDP => H+ + Pi + UMP  (extracellular)
   Genes: ENTPD2 or ENTPD1 or ENTPD3 or CANT1 or ENTPD5 or ENTPD8 or ENTPD4 or ENTPD6
   Evidence: PMID 10858452
   Rhea 64877, 64876; KEGG R00155; MetaNetX MNXR101931 Closed in the default model.

37. MAR04127, EC 3.6.1.8, 3.6.1.9, 3.6.1.45
   H2O + UDP-glucose => glucose-1-phosphate + 2 H+ + UMP  (cytosol)
   Genes: ENPP3 or NUDT14 or ENPP1
   Evidence: PMID 11579996, 11946484, 12429023, 12846830, 1315502, 2822037, 2848456, 3001038, 4403504, 7532398, 7860751, 8001561
   KEGG R00287; MetaNetX MNXR105070 Closed in the default model.

38. MAR04177, EC 3.1.3.5
   CMP + H2O => cytidine + Pi  (cytosol)
   Genes: ACP3 or NT5C2 or NT5C1A or NT5C3A or NT5C or NT5E or NT5C3B or RBAK or NT5C1B or NT5M or NT5C1B-RDH14
   Evidence: PMID 7479738
   Rhea 29368, 29367; KEGG R00511; MetaNetX MNXR102034 Closed in the default model.

39. MAR04182, EC 2.7.1.-
   cytidine + GTP => CMP + GDP + H+  (cytosol)
   Genes: FAM20B or FN3KRP or NOL9 or FN3K or FGGY
   Rhea 28163, 28162; KEGG R00517 Closed in the default model.

40. MAR04580, EC 3.5.4.5
   cytidine + H2O => NH3 + uridine  (cytosol)
   Genes: AICDA or CDA or APOBEC4
   Evidence: PMID 17066440, 17560270, 17640070, 17672864, 18306229
   KEGG R01878; MetaNetX MNXR97039 Closed in the default model.

41. MAR04676, EC 2.7.1.48
   cytidine + dUTP => CMP + dUDP + H+  (cytosol)
   Genes: UCK1 or UCK2 or UCKL1
   Evidence: PMID 11306702, 9923963
   KEGG R02372; MetaNetX MNXR97821 Closed in the default model.

42. MAR04179, EC 3.1.3.5
   CMP + H2O => cytidine + Pi  (extracellular)
   Genes: ACP3 or NT5C2 or NT5C1A or NT5C3A or NT5C or NT5E or NT5C3B or RBAK or NT5C1B or NT5M or NT5C1B-RDH14
   Evidence: PMID 7479738
   Rhea 29368, 29367; KEGG R00511; MetaNetX MNXR102034

43. MAR04192, EC 3.6.1.5
   CTP + H2O => CDP + H+ + Pi  (extracellular)
   Genes: ENTPD1 or ENTPD3 or ENTPD8
   Evidence: PMID 15652174, 16752921, 17095758
   Rhea 29388, 29387; KEGG R00569; MetaNetX MNXR102045

44. MAR04183, EC 3.6.1.5
   CDP + H2O => CMP + H+ + Pi  (extracellular)
   Genes: ENTPD1 or ENTPD3 or ENTPD8
   Evidence: PMID 15652174, 16752921, 17095758
   Rhea 64881, 64880; KEGG R00514; MetaNetX MNXR96559 Closed in the default model.

45. MAR04210, EC 2.7.1.40
   H+ + PEP + UDP => pyruvate + UTP  (cytosol)
   Genes: PKM or PKLR
   Evidence: PMID 1009117, 7154942
   Rhea 56950, 56948; KEGG R00659; MetaNetX MNXR103372

46. MAR06627, EC 2.7.1.40
   dTDP + H+ + PEP <=> dTTP + pyruvate  (cytosol)
   Genes: PKM or PKLR
   Evidence: PMID 8967971, 10585400

47. MAR06614, EC 2.7.4.6
   dADP + dTTP => dATP + dTDP  (cytosol)
   Genes: NME1-NME2 or NME3 or NME4 or NME5 or NME7 or NME6 or NME1 or NME2
   Evidence: PMID 3026468
   MetaNetX MNXR103447 Closed in the default model.

48. MAR04635, EC 2.7.4.6
   ADP + dTTP => ATP + dTDP  (cytosol)
   Genes: NME1-NME2 or NME3 or NME4 or NME5 or NME7 or NME6 or NME1 or NME2
   Evidence: PMID 132087
   Rhea 27685, 27682; KEGG R02093; MetaNetX MNXR101937 Closed in the default model.

49. MAR04006, EC 2.7.4.6
   ADP + UTP => ATP + UDP  (cytosol)
   Genes: NME1-NME2 or NME3 or NME4 or NME5 or NME7 or NME6 or NME1 or NME2
   Evidence: PMID 132087
   Rhea 25101, 25098; KEGG R00156; MetaNetX MNXR101935 Closed in the default model.

50. MAR04032, EC 6.3.4.2
   ATP + NH3 + UTP => ADP + CTP + H+ + Pi  (cytosol)
   Genes: CTPS2 or CTPS1
   Evidence: PMID 10064135, 7695960, 8365402, 932036
   KEGG R00571; MetaNetX MNXR96944

51. MAR04028, EC 2.7.4.6
   ADP + CTP => ATP + CDP  (cytosol)
   Genes: NME1-NME2 or NME3 or NME4 or NME5 or NME7 or NME6 or NME1 or NME2
   Evidence: PMID 132087
   Rhea 25240, 25237; KEGG R00570; MetaNetX MNXR101936 Closed in the default model.

52. MAR04194, EC 6.3.4.2
   ATP + glutamine + H2O + UTP => ADP + CTP + glutamate + 2 H+ + Pi  (cytosol)
   Genes: CTPS2 or CTPS1
   Evidence: PMID 16820675, 932036
   KEGG R00573; MetaNetX MNXR96945 Closed in the default model.

53. MAR04211, EC 3.6.1.19
   H2O + UTP => H+ + PPi + UMP  (extracellular)
   Genes: ITPA
   Evidence: PMID 15652174, 16752921, 17095758
   Rhea 29396, 29395; KEGG R00662; MetaNetX MNXR102055

54. MAR04346, EC 3.5.2.2
   5,6-Dihydrouracil + H2O => 3-ureidopropionate + H+  (cytosol)
   Genes: DPYSL2 or DPYSL3 or DPYS
   Evidence: PMID 2827580
   KEGG R02269; MetaNetX MNXR97432 Closed in the default model.

55. MAR04470, EC 1.3.1.2
   H+ + NADH + thymine => dihydrothymine + NAD+  (cytosol)
   Genes: DPYD
   Evidence: PMID 1260500, 8615641
   KEGG R01414; MetaNetX MNXR105323

56. MAR04736, EC 3.5.2.2
   dihydrothymine + H2O => 3-ureidoisobutyrate + H+  (cytosol)
   Genes: DPYS
   Evidence: PMID 17065093
   KEGG R03055; MetaNetX MNXR107917, MNXR97433 Closed in the default model.

57. MAR04819, EC 3.5.1.6
   3-ureidoisobutyrate + H+ + H2O => CO2 + D-3-amino-isobutanoate + NH3  (cytosol)
   Genes: UPB1
   Evidence: PMID 10542323, 3678231
   KEGG R04666; MetaNetX MNXR109033, MNXR96346 Closed in the default model.

58. Beta-Ureidopropionase (D-3-Amino-Isobutanoate Forming), EC 3.5.1.6
   3-ureidoisobutyrate + 2 H+ + H2O => CO2 + D-3-amino-isobutanoate + NH4+  (cytosol)
   Genes: UPB1
   Evidence: PMID 11508704, 5773299
   MetaNetX MNXR96346 Closed in the default model.

59. MAR04471, EC 1.3.1.2
   H+ + NADH + thymine => dihydrothymine + NAD+  (mitochondria)
   Genes: DPYD
   Evidence: PMID 1260500, 8615641
   KEGG R01414; MetaNetX MNXR105323

60. MAR04472, EC 1.3.1.2
   H+ + NADPH + thymine => dihydrothymine + NADP+  (cytosol)
   Genes: DPYD
   Evidence: PMID 15450176
   KEGG R01415; MetaNetX MNXR106979, MNXR97815

61. MAR04577, EC 2.4.2.10
   orotidine-5-phosphate + PPi <=> orotate + PRPP  (cytosol)
   Genes: UMPS
   Evidence: PMID 6338005
   KEGG R01870; MetaNetX MNXR102231

62. MAR04608, EC 3.5.2.3
   (S)-dihydroorotate + H2O <=> H+ + N-carbamoyl-L-aspartate  (cytosol)
   Genes: CAD
   Evidence: PMID 2903106, 4831620
   Rhea 24299, 24296; KEGG R01993; MetaNetX MNXR97428

63. MAR04575, EC 1.3.5.2, 1.3.1.14
   (S)-dihydroorotate [cytosol] + ubiquinone [mitochondria] => orotate [cytosol] + ubiquinol [mitochondria]
   Genes: DHODH
   Evidence: PMID 184741, 199900, 216313, 2540819, 3733756, 6186531, 7196415, 8925840, 9179295
   KEGG R01869; MetaNetX MNXR97423, MNXR97424 Closed in the default model.

64. MAR04672, EC 3.5.4.13
   dCTP + H2O => dUTP + NH3  (cytosol)
   KEGG R02325 Closed in the default model.

65. MAR04673, EC 2.7.4.6
   ADP + dUTP => ATP + dUDP  (cytosol)
   Genes: NME1-NME2 or NME3 or NME4 or NME5 or NME7 or NME6 or NME1 or NME2
   Evidence: PMID 132087
   Rhea 28585, 28582; KEGG R02331; MetaNetX MNXR101938 Closed in the default model.

66. DUTP Diphosphatase
   dUTP + H2O => dUMP + H+ + PPi  (cytosol)
   Rhea 10249, 10248; MetaNetX MNXR97822 Closed in the default model.

67. MAR06622, EC 1.17.4.1
   thioredoxin + UTP => dUTP + H2O + oxidized thioredoxin  (nucleus)
   Genes: (RRM2B and TXN2 and RRM1 and RRM2) or (RRM2B and TXN and RRM1 and RRM2)
   Evidence: PMID 6997299, 8483833
   KEGG R02023

68. MAR06624, EC 2.7.1.21
   deoxyuridine + dGTP => dGDP + dUMP + H+  (mitochondria)
   Genes: TK2
   Evidence: PMID 11812127
   MetaNetX MNXR103518 Closed in the default model.

69. MAR08072
   2-deoxy-D-ribose-1-phosphate + H2O => deoxyribose + Pi  (cytosol)
   MetaNetX MNXR94795 Closed in the default model.

70. MAR08637
   cytosine + H2O => NH3 + uracil  (cytosol)
   KEGG R00974; MetaNetX MNXR96928

71. 2-Deoxyguanosine 5-Triphosphate Pyrophosphohydrolase, EC 3.6.1.19
   H2O + dGTP <=> H+ + PPi + dGMP  (extracellular)
   Genes: ITPA
   Evidence: PMID 15652174, 16752921, 17095758
   Rhea 28365, 28362; MetaNetX MNXR102049

72. DTTP Nucleotidohydrolase, EC 3.6.1.39
   H2O + dTTP => H+ + Pi + dTDP  (extracellular)
   Genes: ENTPD1 or ENTPD3 or ENTPD8
   Evidence: PMID 1320895, 6097526, 6297538
   Rhea 19016, 19013; MetaNetX MNXR102048 Closed in the default model.

73. DTDP Diphosphohydrolase, EC 3.6.1.5
   H2O + dTDP => H+ + Pi + dTMP  (extracellular)
   Genes: ENTPD1 or ENTPD3 or ENTPD8
   Evidence: PMID 15652174, 16752921, 17095758
   Rhea 64963, 64960; MetaNetX MNXR97807 Closed in the default model.

Genes: NME1-NME2, NME3, NME4, NME5, NME7, NME6, NME1, NME2, AGXT2, TXNRD2, TXNRD3, TXNRD1, UCK1, UCK2, NT5C2, NT5C1A, NT5C3A, NT5C, NT5E, NT5C3B, NT5C1B, NT5M, NT5C1B-RDH14, CMPK1, CTPS2, CTPS1, CAD, UMPS, ACP3, RBAK, ENTPD2, ENTPD1, ENTPD3, CANT1, ENTPD5, ENTPD8, ENTPD4, ENTPD6, ENPP3, NUDT14, ENPP1, FAM20B, FN3KRP, NOL9, FN3K, FGGY, PKM, PKLR, ITPA, UPRT, DPYD, DPYSL2, DPYSL3, DPYS, TYMP, PNP, DCK, AICDA, CDA, UPP2, UPP1, APOBEC4, DHODH, DTYMK, DUT, TYMS, UCKL1, UPB1, RRM2B, TXN2, RRM1, RRM2, TXN, TK1, TK2

Subsystem: Pyrimidine metabolism